Reactions with no subsystem in Corynebacterium glutamicum ATCC 13032
Subsystem of iCW773_Jens_psilocybin (27410/group-assignment-2021-Group-13-Psilocybin-production-in-Corynebacterium-glutamicum), a genome-scale metabolic model of Corynebacterium glutamicum ATCC 13032. It holds 73 reactions and 47 genes.

- O-AcetyL L homoserine + L_Cysteine -> Acetate + L_Cystathionine + H+ in the cytosol. ACHMSC, no gene assigned.
- H2O + NAD+ + Phenylacetaldehyde -> 2 H+ + NADH + Phenylacetic acid in the cytosol. aldehyde dehydrogenase (phenylacetaldehyde, NAD), encoded by cg3096. Closed in the default model.
- L_Homoserine + SuccinyL_CoA -> CoA + O-Succinyl-L-homoserine in the cytosol. HSST_2, no gene assigned.
- Maltose -> Trehalose in the cytosol. maltose alpha_D_glucosyltransferase, encoded by cg2529. Closed in the default model.
- ATP + tmcm + Trehalose -> ADP + tdcm in the cytosol. TDCM_FREE, no gene assigned.
- 3.5911 freemyco + 0.044346 tdcm + 0.071339 tmcm -> mycoli in the cytosol. MYCOLICACID_Ass, no gene assigned.
- 0.098705 arabino + 47.7 ATP + 0.01039 DNA + 47.7 H2O + 0.062224 ions + 0.10598 mycoli + 0.098705 peptid + 0.029092 phosph + 0.54028 protein + 0.05195 RNA c + 0.002679 soluble_pool -> 47.7 ADP + Biomass: total + 47.7 H+ + 47.7 Phosphate in the cytosol. cgl biomass objective function (ATCC13032), no gene assigned.
- ATP + freemyco + Trehalose -> ADP + tmcm in the cytosol. TMCM_FREE, no gene assigned.
- Phosphoenolpyruvate + Trehalose -> Pyruvate + alpha,alpha'-Trehalose 6-phosphate in the cytosol. trehalose via PEP:Pyr, encoded by cg3182 or cg3186 or cg2117.
- ATP + Bicarbonate + Pyruvate -> ADP + H+ + Oxaloacetate + Phosphate in the cytosol. pyruvate carboxylase, encoded by cg0791.
- H2O + Oxaloacetate + PropanoyL_CoA -> CoA + hcat in the cytosol. 2_Methylcitrate synthase, encoded by cg0762. Closed in the default model.
- Oxaloacetate + Propionate (n-C3:0) -> Pyruvate + Succinate in the cytosol. PPASUCC, no gene assigned. Closed in the default model.
- H+ + NADH + Pyruvate -> L_Lactate + NAD+ in the cytosol. L_lactate dehydrogenase, encoded by cg3219.
- H2O + alpha,alpha'-Trehalose 6-phosphate -> D_Glucose 6-phosphate + D_Glucose in the cytosol. trehalose-6-phosphate hydrolase, no gene assigned.
- D_Glucose 6-phosphate -> 1D_myo-Inositol 1-phosphate in the cytosol. inositoL_3-phosphate synthase, encoded by cg3323. Closed in the default model.
- 0.89721 D AlanyL D alanine + 2.2426 ATP + 0.48358 D_Glucose + 0.48358 Glycine + 2.2426 H2O + 0.48358 UDP-N-acetyL D glucosamine + 0.48358 UDP-N-acetylmuramate + 0.48358 UDP-N-acetylmuramoyL L alanyL D gamma-glutamyL meso-2,6 Diaminopimelate -> 2.2426 ADP + 0.49233 L_Alanine + 2.2426 H+ + peptid + 2.2426 Phosphate + 0.48358 UDP + 0.48358 UMP in the cytosol. PEPTIDOGLYCAN_Ass, no gene assigned.
- 3 MethyL 2-oxobutanoate + L_Alanine -> Pyruvate + L_Valine in the cytosol. Valine-pyruvate aminotransferase, encoded by cg3149.
- 1.3527 L_Alanine + 0.38519 L_Arginine + 0.39281 L_Asparagine + 0.39281 L_Aspartate + 40.0656 ATP + 0.089437 L_Cysteine + 0.69314 L_Glutamine + 1.1139 L_Glutamate + 0.71651 Glycine + 30.7601 H2O + 0.13619 L_Histidine + 0.38316 L_Isoleucine + 0.71347 L_Leucine + 0.37909 L_Lysine + 0.15347 L_Methionine + 0.26018 L_Phenylalanine + 0.32319 L_Proline + 0.498 L_Serine + 0.5539 L_Threonine + 0.055899 L_Tryptophan + 0.15753 L_Tyrosine + 0.55492 L_Valine -> 40.0656 ADP + 40.0656 H+ + 40.0656 Phosphate + protein in the cytosol. PROTEIN, no gene assigned.
- GTP + D_Mannose 1-phosphate -> GDP D mannose + Diphosphate in the cytosol. mannose-1-phosphate guanylyltransferase, encoded by cg0849. Closed in the default model.
- 2 MethyL 3-oxopropanoate + CoA + H2O + NAD+ -> Bicarbonate + NADH + PropanoyL_CoA in the cytosol. methylmalonate_Semialdehyde dehydrogenase, encoded by cg0199 or cg0355. Closed in the default model.
- ATP + Bicarbonate + PropanoyL_CoA -> ADP + H+ + (S) MethylmalonyL CoA + Phosphate in the cytosol. PropanoyL_CoA:carbon_Dioxide ligase (ADP-forming), encoded by cg0811. Closed in the default model.
- H+ + alpha_D_Ribose 5-phosphate + UTP -> Diphosphate + udpara in the cytosol. UDPARA, no gene assigned.
- 6.6402 udpara + 0.71115 UDPgalactose -> arabino + 7.3514 UDP in the cytosol. ARABINOGALACTAN_Ass, no gene assigned.
- D_Fructose + H+ + NADH -> D_Mannitol + NAD+ in the cytosol. mannitol 2_Dehydrogenase, encoded by cg0143. Closed in the default model.
- Dihydroxyacetone + Phosphate -> Dihydroxyacetone phosphate + H2O in the cytosol. dihydroxyacetone phosphate phosphatase, no gene assigned. Closed in the default model.
- ATP + Dihydroxyacetone -> ADP + Dihydroxyacetone phosphate in the cytosol. dihydroxyacetone phosphate phosphatase2, no gene assigned. Closed in the default model.
- Creatinine + H2O -> Ammonia + N_Methylhydantoin in the cytosol. Creatinine deaminase, encoded by cg0104. Closed in the default model.
- H2O + Urea -> CO2 + 2 Ammonium in the cytosol. urea amidohydrolase, encoded by cg0113 and cg0114 and cg0115. Closed in the default model.
- ATP + Biotin + H+ -> BiotinyL_5-AMP + Diphosphate in the cytosol. Biotin:CoA ligase (AMP-forming), no gene assigned. Closed in the default model.
- Apo-[carboxylase] + BiotinyL_5-AMP -> AMP + Holo-[carboxylase] + H+ in the cytosol. BiotinyL_5'-AMP:apo-[carboxylase] ligase (AMP-forming), no gene assigned. Closed in the default model.
- H+ + NADPH + UDP-N-acetyl-3-O-(1-carboxyvinyl)-D-glucosamine -> NADP+ + UDP-N-acetylmuramate in the cytosol. UDP-N-acetylmuramate dehydrogenase, encoded by cg0423 and cg0476.
- Glycolate + O2 -> Glyoxylate + Hydrogen peroxide in the cytosol. glycolate oxidase, encoded by cg2543. Closed in the default model.
- CoA + Malonate semialdehyde + NAD+ -> AcetyL_CoA + CO2 + NADH in the cytosol. malonate_Semialdehyde dehydrogenase, encoded by cg0199 or cg0355. Closed in the default model.
- AcetyL_CoA + carboxybiotin-carboxyL_carrier protein -> Holo-[carboxylase] + MalonyL_CoA in the cytosol. AcetyL_CoA carboxylase, no gene assigned. Closed in the default model.
- 0.12386 AcetyL_CoA + 0.099086 S-AdenosyL L methionine + 0.000887 Biotin + 0.099086 chorismate + 0.074314 CoA + 0.013872 MalonyL_CoA + 0.79269 NAD+ + 0.019817 NADH + 0.049543 NADP+ + 0.14863 NADPH + 0.099086 Pyridoxal 5'-phosphate + 0.043598 SuccinyL_CoA + 0.024558 Undecaprenyl diphosphate -> soluble_pool in the cytosol. SOL_POOL, no gene assigned.
- Glyceraldehyde 3-phosphate + L_Glutamine + alpha_D_Ribose 5-phosphate -> L_Glutamate + 3 H2O + H+ + Phosphate + Pyridoxal 5'-phosphate in the cytosol. pyridoxal 5'-phosphate synthase, encoded by cg0898 and cg0899.
- N2-AcetyL L ornithine + L_Glutamate <-> N-AcetyL L glutamate + Ornithine in the cytosol. glutamate N-acetyltransferase, encoded by cg1581.
- Ornithine -> Ammonia + L_Proline in the cytosol. ornithine cyclase, encoded by cg1784. Closed in the default model.
- dTDP-4 Dehydro-6 Deoxy D glucose -> dTDP-4 Dehydro-6 Deoxy L mannose in the cytosol. dTDP-4_Dehydrorhamnose 3,5-epimerase, encoded by cg0402. Closed in the default model.
- 2-Oxoglutarate + tau -> 2_Sulfoacetaldehyde + L_Glutamate in the cytosol. taurine aminotransferase, encoded by cg2680 or cg0250. Closed in the default model.
- -> Zinc in the extracellular space. Zinc exchange, encoded by cg0041 or cg1447.
- 5-Formyltetrahydrofolate + ATP -> ADP + 5,10_Methylenetetrahydrofolate + Phosphate in the cytosol. 5-formyltetrahydrofolate cyclo_Ligase, encoded by cg1003. Closed in the default model.
- dUMP + H+ + 5,10_Methylenetetrahydrofolate + NADPH -> dTMP + NADP+ + 5,6,7,8-Tetrahydrofolate in the cytosol. thymidylate synthase2, encoded by cg2162.
- 4.4671 ATP + 0.75257 dAMP + 0.87632 dCMP + 0.87632 dGMP + 0.75257 dTMP + 1.2103 H2O -> 4.4671 AMP + DNA + 4.4671 H+ + 4.4671 Diphosphate in the cytosol. DNA, no gene assigned.
- H2O + Phosphonate -> H2 + Phosphate in the cytosol. Phosphonate hydrogenase, encoded by cg2700. Closed in the default model.
- Oxidized ferredoxin + 3 H2O + Hydrogen sulfide -> 6 Reduced ferredoxin + 6 H+ + Sulfite in the cytosol. sulfite reductase, encoded by cg3118. Closed in the default model.
- Adenosine 5'-phosphosulfate + Reduced thioredoxin -> AMP + 2 H+ + Sulfite + Oxidized thioredoxin in the cytosol. SO3TRDRD, no gene assigned.
- myo-Inositol + NAD+ -> 2-Inosose + H+ + NADH in the cytosol. myo-inositol 2_Dehydrogenase, encoded by cg0204 or cg2313 or cg3391 or cg3392. Closed in the default model.
- 2-Inosose -> H2O + 3D (3,5/4)-Trihydroxycyclohexane-1,2 Dione in the cytosol. myo-inosose-2 dehydratase, encoded by cg0203. Closed in the default model.
- H2O + 3D (3,5/4)-Trihydroxycyclohexane-1,2 Dione -> 5 Deoxy D glucuronate in the cytosol. THcHDO hydrolase, encoded by cg0202. Closed in the default model.
- 5 Deoxy D glucuronate -> 5 Dehydro-2 Deoxy D gluconate in the cytosol. 5_Deoxy-glucuronate isomerase, encoded by cg0201. Closed in the default model.
- ATP + 5 Dehydro-2 Deoxy D gluconate -> 6-Phospho-5 Dehydro-2 Deoxy D gluconate + ADP in the cytosol. 5 Dehydro-2 Deoxygluconokinase, encoded by cg0197. Closed in the default model.
- O-AcetyL L homoserine + Methanethiol -> Acetate + L_Homocysteine in the cytosol. O-acetylhomoserine aminocarboxypropyltransferase, encoded by cg0755. Closed in the default model.
- Guanosine + H2O -> Guanine + D_Ribose in the cytosol. GSNHYDROLASE, encoded by cg1294 or cg1295.
- 1-(2-Carboxyphenylamino)-1_Deoxy_D_ribulose 5-phosphate -> C'-(3-Indolyl)-glycerol 3-phosphate + CO2 + H2O in the cytosol. indoleglycerol phosphate synthetase, encoded by cg3362.
- Glycerol 3-phosphate + 0.004 cis-hexadec-9-enoyL_[acyL_carrier protein] (n-C16:1) + 0.004 MyristoyL_ACP (n-C14:0ACP) + 0.01 OctadecanoyL_ACP (n-C18:0ACP) + 0.544 cis-octadec-11-enoyL_[acyL_carrier protein] (n-C18:1) + 0.438 PalmitoyL_ACP (n-C16:0ACP) -> 1 Acyl sn glycerol 3 phosphate C1920H3622O700P100 + acyl carrier protein in the cytosol. AGPSC, no gene assigned.
- 1 Acyl sn glycerol 3 phosphate C1920H3622O700P100 + 0.004 cis-hexadec-9-enoyL_[acyL_carrier protein] (n-C16:1) + 0.004 MyristoyL_ACP (n-C14:0ACP) + 0.01 OctadecanoyL_ACP (n-C18:0ACP) + 0.544 cis-octadec-11-enoyL_[acyL_carrier protein] (n-C18:1) + 0.438 PalmitoyL_ACP (n-C16:0ACP) -> acyl carrier protein + phosphatidate in the cytosol. PA, no gene assigned.
- CTP + phosphatidate -> CDPdiacylglycerol + Diphosphate in the cytosol. CDPDAG, no gene assigned.
- CDPdiacylglycerol + Glycerol 3-phosphate -> apg + CMP in the cytosol. APG, no gene assigned.
- apg -> Cardiolipin + Glycerol + Phosphate in the cytosol. CLPN, no gene assigned.
- 1.0585 apg + 0.0065396 Cardiolipin + 0.03083 phosphatidate + 0.060725 pim + 0.039238 pit -> phosph in the cytosol. PHOSPHOLIPID_Ass, no gene assigned.
- CDPdiacylglycerol -> pit in the cytosol. PIT, no gene assigned.
- pit -> pim in the cytosol. PIM, no gene assigned.
- 0.012 cis-hexadec-9-enoyL_[acyL_carrier protein] (n-C16:1) + 0.007 MyristoyL_ACP (n-C14:0ACP) + 0.009 OctadecanoyL_ACP (n-C18:0ACP) + 0.521 cis-octadec-11-enoyL_[acyL_carrier protein] (n-C18:1) + 0.437 PalmitoyL_ACP (n-C16:0ACP) + 0.014 cis-tetradec-7-enoyL_[acyL_carrier protein] (n-C14:1) -> acyl carrier protein + freemyco in the cytosol. FREEMYCOLICACID_Ass, no gene assigned.
- 0.54282 Calcium + 0.54282 Chloride + 0.002624 Co2+ + 0.073913 Cu2+ + 0.70023 Fe2+ + 0.81422 Fe3+ + 20.3556 potassium + 0.90469 magnesium + 0.072104 Mn2+ + 0.033655 nickel + 0.45235 Sulfate + 0.035554 Zinc -> ions in the cytosol. IONS, no gene assigned.
- 1.9309 ATP + 0.6972 CTP + 1.0161 GTP + 0.7062 UTP -> 1.243 ADP + 1.8644 H2O + 1.243 H+ + 3.1074 Diphosphate + RNA c in the cytosol. RNA, no gene assigned.
- L_Tryptophan -> tryptamine + CO2 in the cytosol. CrTdc, no gene assigned.
- tryptamine + NADPH + O2 + 2 H+ -> 4-Hydroxytryptamine + NADP+ + H2O in the cytosol. psiH, no gene assigned.
- 4-Hydroxytryptamine + ATP -> Norbaeocystin + ADP in the cytosol. psiK, no gene assigned.
- Norbaeocystin + S-AdenosyL L methionine -> Baeocystin + S-AdenosyL L homocysteine in the cytosol. psiM, no gene assigned.
- Baeocystin + S-AdenosyL L methionine -> Psilocybin + S-AdenosyL L homocysteine in the cytosol. psiM2, no gene assigned.
- Psilocybin + H+ -> psilocin + Phosphate in the cytosol. pho, no gene assigned.
- psilocin + ATP -> Psilocybin + ADP in the cytosol. psiK2, no gene assigned.